Cardiolipin Biosynthesis CL(a-13:0/i-14:0/a-21:0/i-22:0) (SMP0045986, PW046892)

Organism: Homo sapiens
Category: Disease

Reactions
1. NADH + Dihydroxyacetone phosphate + Hydrogen Ion => NAD + Glycerol 3-phosphate; catalyst: Glycerol-3-phosphate dehydrogenase [NAD(+)], cytoplasmic (GPD1)
2. Anteisotridecanoyl-CoA + Glycerol 3-phosphate => Coenzyme A + LPA(a-13:0/0:0); catalyst: Glycerol-3-phosphate acyltransferase 1, mitochondrial (GPAM)
3. LPA(a-13:0/0:0) + Isotetradecanoyl-CoA => Coenzyme A + PA(a-13:0/i-14:0); catalyst: 1-acyl-sn-glycerol-3-phosphate acyltransferase epsilon (AGPAT5)
4. Cytidine triphosphate + PA(a-13:0/i-14:0) => CDP-DG(a-13:0/i-14:0) + Pyrophosphate; catalyst: Phosphatidate cytidylyltransferase 2 (CDS2); EC 2.7.7.41
5. CDP-DG(a-13:0/i-14:0) + Glycerol 3-phosphate => Cytidine monophosphate + PGP(a-13:0/i-14:0); catalyst: CDP-diacylglycerol--glycerol-3-phosphate 3-phosphatidyltransferase, mitochondrial (PGS1); EC 2.7.8.5
6. Water + PGP(a-13:0/i-14:0) => PG(a-13:0/i-14:0) + Phosphate; catalyst: Phosphatidylglycerophosphatase and protein-tyrosine phosphatase 1 (PTPMT1)
7. CDP-DG(a-21:0/i-22:0) + PG(a-13:0/i-14:0) => Cytidine monophosphate + CL(a-13:0/i-14:0/a-21:0/i-22:0); catalyst: Cardiolipin synthase (CRLS1)

Linked pathways
Glycolysis via Dihydroxyacetone phosphate

Proteins
Phosphatidate cytidylyltransferase 2 (CDS2, O95674); Cardiolipin synthase (CRLS1, Q9UJA2); CDP-diacylglycerol--glycerol-3-phosphate 3-phosphatidyltransferase, mitochondrial (PGS1, Q32NB8); Glycerol-3-phosphate acyltransferase 1, mitochondrial (GPAM, Q9HCL2); Glycerol-3-phosphate dehydrogenase [NAD(+)], cytoplasmic (GPD1, P21695); Phosphatidylglycerophosphatase and protein-tyrosine phosphatase 1 (PTPMT1, Q8WUK0); 1-acyl-sn-glycerol-3-phosphate acyltransferase epsilon (AGPAT5, Q9NUQ2)

Metabolites
Anteisotridecanoyl-CoA; CDP-DG(a-13:0/i-14:0); CDP-DG(a-21:0/i-22:0); CL(a-13:0/i-14:0/a-21:0/i-22:0); Coenzyme A; Cytidine monophosphate; Cytidine triphosphate; Dihydroxyacetone phosphate; Glycerol 3-phosphate; Hydrogen Ion; Isotetradecanoyl-CoA; LPA(a-13:0/0:0); NAD; NADH; PA(a-13:0/i-14:0); PG(a-13:0/i-14:0); PGP(a-13:0/i-14:0); Phosphate; Pyrophosphate; Water

Summary
Cardiolipin (CL) is an important component of the inner mitochondrial membrane where it constitutes about 20% of the total lipid composition. It is essential for the optimal function of numerous enzymes that are involved in mitochondrial energy metabolism. (Wikipedia) Cardiolipin biosynthesis occurs mainly in the mitochondria, but there also exists an alternative synthesis route for CDP-diacylglycerol that takes place in the endoplasmic reticulum. This second route may supplement this pathway. All membrane-localized enzymes are coloured dark green in the image. First, dihydroxyacetone phosphate (or glycerone phosphate) from glycolysis is used by the cytosolic enzyme glycerol-3-phosphate dehydrogenase [NAD(+)] to synthesize sn-glycerol 3-phosphate. Second, the mitochondrial outer membrane enzyme glycerol-3-phosphate acyltransferase esterifies an acyl-group to the sn-1 position of sn-glycerol 3-phosphate to form 1-acyl-sn-glycerol 3-phosphate (lysophosphatidic acid or LPA). Third, the enzyme 1-acyl-sn-glycerol-3-phosphate acyltransferase converts LPA into phosphatidic acid (PA or 1,2-diacyl-sn-glycerol 3-phosphate) by esterifying an acyl-group to the sn-2 position of the glycerol backbone. PA is then transferred to the inner mitochondrial membrane to continue cardiolipin synthesis. Fourth, magnesium-dependent phosphatidate cytidylyltransferase catalyzes the conversion of PA into CDP-diacylglycerol. Fifth, CDP-diacylglycerol--glycerol-3-phosphate 3-phosphatidyltransferase synthesizes phosphatidylglycerophosphate (PGP). Sixth, phosphatidylglycerophosphatase and protein-tyrosine phosphatase dephosphorylates PGP to form phosphatidylglycerol (PG). Last, cardiolipin synthase catalyzes the synthesis of cardiolipin by transferring a phosphatidyl group from a second CDP-diacylglycerol to PG. It requires a divalent metal cation cofactor. Newly synthesized cardiolipins undergo remodeling, a process carried out by the enzyme tafazzin. A mutated tafazzin gene disrupts this post-synthetic remodeling and causes Barth syndrome (BTHS), an X-linked human disease (PMID: 16973164). BTHS patients seem to lack acyl specificity and consequently, many potential cardiolipin species can exist (PMID: 16226238).

References
PMID 16678169, PMID 21173190, PMID 22409430, PMID 18238778, PMID 16460752, PMID 24549054, PMID 7772607, PMID 14702039, PMID 17974005